Biosynthesis of secondary metabolites - Bdellovibrio bacteriovorus 109J (part 2 of 2)
KEGG pathway bbac01110
Organism: Bdellovibrio bacteriovorus 109J (Prokaryotes > Bacteria > Bdellovibrionota > Bdellovibrio)
The steps and any description are KEGG's general ones. This genome's genes are matched to them by orthology.

## Further reactions
  Acetate <=> Acetyl-CoA. ATP + Acetate + CoA <=> AMP + Diphosphate + Acetyl-CoA (R00235, EC 6.2.1.1). Catalysed by acetyl-CoA synthetase: EP01_14410, EP01_16445.
  Propanoyl-CoA + Acetyl-CoA <=> 2-Methylacetoacetyl-CoA. Propanoyl-CoA + Acetyl-CoA <=> CoA + 2-Methylacetoacetyl-CoA (R00927, EC 2.3.1.16). Catalysed by acetyl-CoA acyltransferase: EP01_05275.
  Malonyl-CoA <=> Dodecanoyl-[acyl-carrier protein]. Malonyl-CoA + Acetyl-CoA <=> Dodecanoyl-[acyl-carrier protein] (R11671). Catalysed by 3-oxoacyl-[acyl-carrier protein] reductase: EP01_06090, EP01_13345, EP01_14420; [acyl-carrier-protein] S-malonyltransferase: EP01_00790, EP01_06095.
  L-Aspartate <=> Oxaloacetate. L-Aspartate + 2-Oxoglutarate <=> Oxaloacetate + L-Glutamate (R00355, EC 2.6.1.1). Catalysed by aspartate aminotransferase: EP01_17420.
  Pyruvate <=> Phosphoenolpyruvate. ATP + Pyruvate <=> ADP + Phosphoenolpyruvate (R00200, EC 2.7.1.40). Catalysed by pyruvate kinase: EP01_06510.
  Pyruvate <=> Acetyl-CoA. Pyruvate + CoA + NAD+ <=> Acetyl-CoA + CO2 + NADH + H+ (R00209, EC 1.2.1.104). Catalysed by pyruvate dehydrogenase E1 component: EP01_13905; dihydrolipoyl dehydrogenase: EP01_09810, EP01_18135; pyruvate dehydrogenase E2 component (dihydrolipoyllysine-residue acetyltransferase): EP01_18140.
  Dopamine <=> 3,4-Dihydroxyphenylacetaldehyde. Dopamine + H2O + Oxygen <=> 3,4-Dihydroxyphenylacetaldehyde + Ammonia + Hydrogen peroxide (R04300, EC 1.4.3.4). Catalysed by monoamine oxidase: EP01_08845.
  L-Tyrosine <=> 3-(4-Hydroxyphenyl)pyruvate. L-Tyrosine + 2-Oxoglutarate <=> 3-(4-Hydroxyphenyl)pyruvate + L-Glutamate (R00734, EC 2.6.1.1, 2.6.1.9). Catalysed by aspartate aminotransferase: EP01_17420; histidinol-phosphate aminotransferase: EP01_15375.
  Dimethylallyl diphosphate <=> tRNA containing 6-isopentenyladenosine. Dimethylallyl diphosphate + tRNA adenine <=> Diphosphate + tRNA containing 6-isopentenyladenosine (R01122, EC 2.5.1.75). Catalysed by tRNA dimethylallyltransferase: EP01_04050.
  Menaquinone <=> Menaquinol. Menaquinone + H+ + NADH <=> Menaquinol + NAD+ (R02964, EC 1.6.5.2). Catalysed by NAD(P)H dehydrogenase (quinone): EP01_11050; NAD(P)H dehydrogenase (quinone): EP01_10625.
  Phylloquinol <=> Phylloquinone. Phylloquinone + NADH + H+ <=> Phylloquinol + NAD+ (R03816, EC 1.6.5.2). Catalysed by NAD(P)H dehydrogenase (quinone): EP01_11050; NAD(P)H dehydrogenase (quinone): EP01_10625.
  L-Valine <=> 3-Methyl-2-oxobutanoic acid. L-Valine + H2O + NAD+ <=> 3-Methyl-2-oxobutanoic acid + Ammonia + NADH + H+ (R01434, EC 1.4.1.9). Catalysed by leucine dehydrogenase: EP01_06170.
  L-Isoleucine <=> (S)-3-Methyl-2-oxopentanoic acid. L-Isoleucine + NAD+ + H2O <=> (S)-3-Methyl-2-oxopentanoic acid + Ammonia + NADH + H+ (R02196, EC 1.4.1.9). Catalysed by leucine dehydrogenase: EP01_06170.
  2-Oxoglutarate <=> Succinyl-CoA. 2-Oxoglutarate + CoA + NAD+ <=> Succinyl-CoA + CO2 + NADH + H+ (R08549, EC 1.2.1.105). Catalysed by 2-oxoglutarate dehydrogenase E1 component: EP01_09800; dihydrolipoyl dehydrogenase: EP01_09810, EP01_18135; 2-oxoglutarate dehydrogenase E2 component (dihydrolipoamide succinyltransferase): EP01_09805.
  Uroporphyrinogen I <=> Coproporphyrinogen I. Uroporphyrinogen I <=> Coproporphyrinogen I + 4 CO2 (R04972, EC 4.1.1.37). Catalysed by uroporphyrinogen decarboxylase: EP01_02440.
  Coproporphyrinogen III <=> Coproporphyrin III. Coproporphyrinogen III + 3 Oxygen <=> Coproporphyrin III + 3 Hydrogen peroxide (R04178, EC 1.3.3.15). Catalysed by protoporphyrinogen/coproporphyrinogen III oxidase: EP01_02450.
  Heme <=> Heme O. Heme + H2O + trans,trans-Farnesyl diphosphate <=> Heme O + Diphosphate (R07411, EC 2.5.1.141). Catalysed by heme o synthase: EP01_13390.
  Heme O <=> Heme A. Heme O + H2O + 2 Acceptor <=> Heme A + 2 Reduced acceptor (R07412, EC 1.17.99.9). Catalysed by heme a synthase: EP01_07345.
  3-Phospho-D-glycerate <=> 3-Phospho-D-glyceroyl phosphate. ATP + 3-Phospho-D-glycerate <=> ADP + 3-Phospho-D-glyceroyl phosphate (R01512, EC 2.7.2.3). Catalysed by phosphoglycerate kinase: pgk (EP01_15325).
  3-Phospho-D-glycerate <=> 3-Phosphonooxypyruvate. 3-Phospho-D-glycerate + NAD+ <=> 3-Phosphonooxypyruvate + NADH + H+ (R01513, EC 1.1.1.95). Catalysed by D-3-phosphoglycerate dehydrogenase / 2-oxoglutarate reductase: EP01_03565, EP01_10550.
  L-Serine <=> Pyruvate. L-Serine <=> Pyruvate + Ammonia (R00220, EC 4.3.1.19). Catalysed by threonine dehydratase: EP01_15350.
  L-Serine <=> L-Cysteine. L-Serine + Hydrogen sulfide <=> L-Cysteine + H2O (R00891, EC 4.2.1.22). Catalysed by cystathionine beta-synthase: EP01_11485.
  L-Serine <=> L-Cystathionine. L-Serine + L-Homocysteine <=> L-Cystathionine + H2O (R01290, EC 4.2.1.22). Catalysed by cystathionine beta-synthase: EP01_11485.
  L-Cystathionine <=> L-Cysteine. L-Cystathionine + H2O <=> L-Cysteine + Ammonia + 2-Oxobutanoate (R01001, EC 4.4.1.1). Catalysed by cystathionine gamma-lyase: EP01_11480.
  2-Oxo-5-methylthiopentanoic acid <=> Homomethionine. 2-Oxo-5-methylthiopentanoic acid + L-Amino acid <=> Homomethionine + 2-Oxo acid (R08622, EC 2.6.1.-). Catalysed by branched-chain amino acid aminotransferase: EP01_15690.
  2-Phospho-D-glycerate <=> Phosphoenolpyruvate. 2-Phospho-D-glycerate <=> Phosphoenolpyruvate + H2O (R00658, EC 4.2.1.11). Catalysed by enolase 1/2/3: eno (EP01_18205).
  2-Phospho-D-glycerate <=> 3-Phospho-D-glycerate (R01518, EC 5.4.2.11). Catalysed by 2,3-bisphosphoglycerate-dependent phosphoglycerate mutase: gpmA (EP01_09795); 2,3-bisphosphoglycerate-dependent phosphoglycerate mutase: EP01_04460.
  Ammonia <=> L-Glutamine. L-Glutamine + H2O <=> L-Glutamate + Ammonia (R00256, EC 3.5.1.2, 6.3.5.5). Catalysed by carbamoyl-phosphate synthase large subunit: carB; carbamoyl-phosphate synthase small subunit: EP01_18510; phosphoribosylformylglycinamidine synthase subunit PurQ / glutaminase: EP01_00355.
  L-Proline <=> (S)-1-Pyrroline-5-carboxylate. L-Proline + NAD+ <=> (S)-1-Pyrroline-5-carboxylate + NADH + H+ (R01248, EC 1.5.1.2). Catalysed by pyrroline-5-carboxylate reductase: EP01_14230.
  L-Proline <=> (S)-1-Pyrroline-5-carboxylate. L-Proline + NADP+ <=> (S)-1-Pyrroline-5-carboxylate + NADPH + H+ (R01251, EC 1.5.1.2). Catalysed by pyrroline-5-carboxylate reductase: EP01_14230.
  L-Proline <=> (S)-1-Pyrroline-5-carboxylate. L-Proline + Quinone <=> (S)-1-Pyrroline-5-carboxylate + Hydroquinone (R01253, EC 1.5.5.2). Catalysed by RHH-type transcriptional regulator, proline utilization regulon repressor / proline dehydrogenase / delta 1-pyrroline-5-carboxylate dehydrogenase: EP01_16200.
  ATP + Glycerol <=> ADP + sn-Glycerol 3-phosphate (R00847, EC 2.7.1.30). Catalysed by glycerol kinase: EP01_09745.
  Links D-Glyceraldehyde and D-Glycerate. D-Glyceraldehyde + NAD+ + H2O <=> D-Glycerate + NADH + H+ (R01752, EC 1.2.1.3). Catalysed by aldehyde dehydrogenase (NAD+): EP01_07610.
  Phosphatidate <=> CDP-diacylglycerol. CDP-diacylglycerol + H2O <=> CMP + Phosphatidate (R01797, EC 3.6.1.26). Catalysed by CDP-diacylglycerol pyrophosphatase: EP01_14460.
  CDP-diacylglycerol <=> Phosphatidylserine. CDP-diacylglycerol + L-Serine <=> CMP + Phosphatidylserine (R01800, EC 2.7.8.8). Catalysed by CDP-diacylglycerol---serine O-phosphatidyltransferase: EP01_14315.
  Phosphatidylserine <=> Phosphatidylethanolamine. Phosphatidylserine <=> Phosphatidylethanolamine + CO2 (R02055, EC 4.1.1.65). Catalysed by phosphatidylserine decarboxylase: EP01_05375.
  Phosphatidate <=> CDP-diacylglycerol. CTP + Phosphatidate <=> Diphosphate + CDP-diacylglycerol (R01799, EC 2.7.7.41). Catalysed by phosphatidate cytidylyltransferase: EP01_10560, EP01_11430.
  Phosphatidate <=> 1-Acyl-sn-glycerol 3-phosphate. Phosphatidate + CoA <=> 1-Acyl-sn-glycerol 3-phosphate + Acyl-CoA (R02241, EC 2.3.1.51). Catalysed by 1-acyl-sn-glycerol-3-phosphate acyltransferase: EP01_05320, EP01_10565.
  ADP <=> ATP. ATP + NDP <=> ADP + Nucleoside triphosphate (R00331, EC 2.7.4.6). Catalysed by nucleoside-diphosphate kinase: EP01_11635.
  S-Adenosylmethioninamine + Putrescine <=> Spermidine. S-Adenosylmethioninamine + Putrescine <=> 5'-Methylthioadenosine + Spermidine (R01920, EC 2.5.1.16). Catalysed by spermidine synthase: EP01_03225.
  sn-Glycerol 3-phosphate <=> Glycerone phosphate. sn-Glycerol 3-phosphate + FAD <=> Glycerone phosphate + FADH2 (R00848, EC 1.1.5.3). Catalysed by glycerol-3-phosphate dehydrogenase: EP01_13000.
  D-Ribulose 5-phosphate <=> D-Xylulose 5-phosphate (R01529, EC 5.1.3.1). Catalysed by ribulose-phosphate 3-epimerase: EP01_09910.
  2-Polyprenyl-6-methoxy-1,4-benzoquinone <=> 2-Polyprenyl-3-methyl-6-methoxy-1,4-benzoquinone. 2-Polyprenyl-6-methoxy-1,4-benzoquinone + S-Adenosyl-L-methionine <=> 2-Polyprenyl-3-methyl-6-methoxy-1,4-benzoquinone + S-Adenosyl-L-homocysteine (R08774). Catalysed by demethylmenaquinone methyltransferase / 2-methoxy-6-polyprenyl-1,4-benzoquinol methylase: EP01_02600.
  D-Fructose 6-phosphate <=> D-Fructose 1,6-bisphosphate. ATP + D-Fructose 6-phosphate <=> ADP + D-Fructose 1,6-bisphosphate (R00756, EC 2.7.1.11). Catalysed by 6-phosphofructokinase 1: EP01_02115.
  D-Fructose 1,6-bisphosphate <=> Glycerone phosphate + D-Glyceraldehyde 3-phosphate (R01068, EC 4.1.2.13). Catalysed by fructose-bisphosphate aldolase, class I: EP01_07950.
  D-Glyceraldehyde 3-phosphate <=> Glycerone phosphate (R01015, EC 5.3.1.1). Catalysed by triosephosphate isomerase (TIM): EP01_15330.
  D-Glyceraldehyde 3-phosphate <=> 3-Phospho-D-glyceroyl phosphate. D-Glyceraldehyde 3-phosphate + Orthophosphate + NAD+ <=> 3-Phospho-D-glyceroyl phosphate + NADH + H+ (R01061, EC 1.2.1.12). Catalysed by glyceraldehyde 3-phosphate dehydrogenase (phosphorylating): EP01_15320.
  D-Glyceraldehyde 3-phosphate + D-Fructose 6-phosphate <=> D-Erythrose 4-phosphate + D-Xylulose 5-phosphate. D-Fructose 6-phosphate + D-Glyceraldehyde 3-phosphate <=> D-Erythrose 4-phosphate + D-Xylulose 5-phosphate (R01067, EC 2.2.1.1). Catalysed by transketolase: EP01_02540.
  D-Glyceraldehyde 3-phosphate + Sedoheptulose 7-phosphate <=> D-Xylulose 5-phosphate + D-Ribose 5-phosphate. Sedoheptulose 7-phosphate + D-Glyceraldehyde 3-phosphate <=> D-Ribose 5-phosphate + D-Xylulose 5-phosphate (R01641, EC 2.2.1.1). Catalysed by transketolase: EP01_02540.
  D-Ribose 5-phosphate <=> 5-Phospho-alpha-D-ribose 1-diphosphate. ATP + D-Ribose 5-phosphate <=> AMP + 5-Phospho-alpha-D-ribose 1-diphosphate (R01049, EC 2.7.6.1). Catalysed by ribose-phosphate pyrophosphokinase: EP01_09680.
  D-Ribose 5-phosphate <=> D-Ribulose 5-phosphate (R01056, EC 5.3.1.6). Catalysed by ribose 5-phosphate isomerase B: EP01_06075.
  D-Glyceraldehyde 3-phosphate + Sedoheptulose 7-phosphate <=> D-Erythrose 4-phosphate + D-Fructose 6-phosphate. Sedoheptulose 7-phosphate + D-Glyceraldehyde 3-phosphate <=> D-Erythrose 4-phosphate + D-Fructose 6-phosphate (R08575, EC 2.2.1.2). Catalysed by transaldolase: EP01_12270.
  2-Oxoadipate <=> Glutaryl-CoA. 2-Oxoadipate + CoA + NAD+ <=> Glutaryl-CoA + CO2 + NADH + H+ (R01933, EC 1.2.1.-). Catalysed by dihydrolipoyl dehydrogenase: EP01_09810, EP01_18135; 2-oxoglutarate dehydrogenase E2 component (dihydrolipoamide succinyltransferase): EP01_09805.
  L-Arginine <=> Agmatine. L-Arginine <=> Agmatine + CO2 (R00566, EC 4.1.1.19). Catalysed by arginine decarboxylase: EP01_13760.
  Agmatine <=> Putrescine. Agmatine + H2O <=> Putrescine + Urea (R01157, EC 3.5.3.11). Catalysed by agmatinase: EP01_13730.
  Propanoyl-CoA <=> (S)-Methylmalonyl-CoA. ATP + Propanoyl-CoA + HCO3- <=> ADP + Orthophosphate + (S)-Methylmalonyl-CoA (R01859, EC 6.4.1.3). Catalysed by propionyl-CoA carboxylase beta subunit: EP01_11785.
  Isocitrate <=> 2-Oxoglutarate. Isocitrate + NAD+ <=> 2-Oxoglutarate + CO2 + NADH + H+ (R00709, EC 1.1.1.41). Catalysed by isocitrate dehydrogenase (NAD+): EP01_16250.
  Isocitrate <=> Oxalosuccinate. Isocitrate + NADP+ <=> Oxalosuccinate + NADPH + H+ (R01899, EC 1.1.1.42). Catalysed by isocitrate dehydrogenase: EP01_11080.
  Oxalosuccinate <=> 2-Oxoglutarate. Oxalosuccinate <=> 2-Oxoglutarate + CO2 (R00268, EC 1.1.1.42). Catalysed by isocitrate dehydrogenase: EP01_11080.
  (S)-Malate <=> Fumarate. (S)-Malate <=> Fumarate + H2O (R01082, EC 4.2.1.2). Catalysed by fumarate hydratase, class I: EP01_07045; fumarate hydratase, class II: fumC (EP01_16500).
  D-Glucose 1-phosphate <=> alpha-D-Glucose 6-phosphate (R00959, EC 5.4.2.2). Catalysed by phosphomannomutase / phosphoglucomutase: EP01_12110.
  alpha-D-Glucose 6-phosphate <=> beta-D-Glucose 6-phosphate (R02739, EC 5.3.1.9). Catalysed by glucose-6-phosphate isomerase: EP01_17965.
  alpha-D-Glucose 6-phosphate <=> beta-D-Fructose 6-phosphate (R02740, EC 5.3.1.9). Catalysed by glucose-6-phosphate isomerase: EP01_17965.
  alpha-D-Glucose 6-phosphate <=> D-Fructose 6-phosphate (R13199, EC 5.3.1.9). Catalysed by glucose-6-phosphate isomerase: EP01_17965.
  D-Glucose 1-phosphate <=> D-Glucose 6-phosphate (R08639, EC 5.4.2.2). Catalysed by phosphomannomutase / phosphoglucomutase: EP01_12110.
  D-Glucose 6-phosphate <=> D-Glucose. ATP + D-Glucose <=> ADP + D-Glucose 6-phosphate (R00299, EC 2.7.1.2). Catalysed by glucokinase: EP01_16085.
  D-Glucose 6-phosphate <=> D-Fructose 6-phosphate (R00771, EC 5.3.1.9). Catalysed by glucose-6-phosphate isomerase: EP01_17965.
  1D-myo-Inositol 3-phosphate <=> myo-Inositol. 1D-myo-Inositol 3-phosphate + H2O <=> myo-Inositol + Orthophosphate (R01187, EC 3.1.3.25). Catalysed by myo-inositol-1(or 4)-monophosphatase: EP01_01900.
  Starch <=> D-Glucose 1-phosphate. Starch + Orthophosphate <=> Amylose + D-Glucose 1-phosphate (R02111, EC 2.4.1.1). Catalysed by pullulanase: EP01_16110.
  Starch <=> Maltose + Dextrin. Starch <=> Dextrin + Maltose (R02112, EC 3.2.1.1). Catalysed by alpha-amylase: EP01_16090.
  Maltodextrin <=> Maltose. Maltodextrin + H2O <=> Maltose (R11262, EC 3.2.1.1). Catalysed by alpha-amylase: EP01_16090.
  Succinate <=> Succinyl-CoA. ATP + Succinate + CoA <=> ADP + Orthophosphate + Succinyl-CoA (R00405, EC 6.2.1.5). Catalysed by succinyl-CoA synthetase alpha subunit: EP01_11555; succinyl-CoA synthetase beta subunit: sucC (EP01_11550).
  Succinate <=> Fumarate. Quinone + Succinate <=> Hydroquinone + Fumarate (R02164, EC 1.3.5.1). Catalysed by succinate dehydrogenase flavoprotein subunit: sdhA (EP01_12155); succinate dehydrogenase iron-sulfur subunit: EP01_12160; succinate dehydrogenase cytochrome b subunit: EP01_12150.
  Succinate <=> Succinyl-CoA. Succinyl-CoA + Acetate <=> Acetyl-CoA + Succinate (R10343, EC 2.8.3.18). Catalysed by succinyl-CoA:acetate CoA-transferase: EP01_04310.
  L-Threonine <=> Glycine. L-Threonine <=> Glycine + Acetaldehyde (R00751, EC 4.1.2.48). Catalysed by threonine aldolase: EP01_05165.
  L-Threonine <=> 2-Oxobutanoate. L-Threonine <=> 2-Oxobutanoate + Ammonia (R00996, EC 4.3.1.19). Catalysed by threonine dehydratase: EP01_15350.
  Penicillin <=> 6-Aminopenicillanate. Penicillin + H2O <=> Carboxylate + 6-Aminopenicillanate (R02170, EC 3.5.1.11). Catalysed by penicillin G amidase: EP01_07840.
  Fe-coproporphyrin III <=> Coproporphyrin III. Fe-coproporphyrin III + 2 H+ <=> Coproporphyrin III + Fe2+ (R11329, EC 4.99.1.9). Catalysed by protoporphyrin/coproporphyrin ferrochelatase: EP01_02455.
  Aminofructose 6-phosphate <=> Iminoerythrose 4-phosphate. Aminofructose 6-phosphate + D-Ribose 5-phosphate <=> Iminoerythrose 4-phosphate + Sedoheptulose 7-phosphate (R06590, EC 2.2.1.1). Catalysed by transketolase: EP01_02540.
  AMP <=> ADP. ATP + AMP <=> 2 ADP (R00127, EC 2.7.4.3). Catalysed by adenylate kinase: EP01_00105.
  IMP <=> 1-(5'-Phosphoribosyl)-5-formamido-4-imidazolecarboxamide. IMP + H2O <=> 1-(5'-Phosphoribosyl)-5-formamido-4-imidazolecarboxamide (R01127, EC 3.5.4.10). Catalysed by phosphoribosylaminoimidazolecarboxamide formyltransferase / IMP cyclohydrolase: EP01_00350.
  IMP <=> Xanthosine 5'-phosphate. IMP + NAD+ + H2O <=> Xanthosine 5'-phosphate + NADH + H+ (R01130, EC 1.1.1.205). Catalysed by IMP dehydrogenase: EP01_05000, EP01_06430.
  Xanthosine 5'-phosphate <=> Xanthine. Xanthosine 5'-phosphate + Diphosphate <=> Xanthine + 5-Phospho-alpha-D-ribose 1-diphosphate (R02142, EC 2.4.2.8). Catalysed by hypoxanthine phosphoribosyltransferase: EP01_01375, EP01_12620.
  Xanthosine <=> Xanthine. Xanthosine + Orthophosphate <=> Xanthine + alpha-D-Ribose 1-phosphate (R02297, EC 2.4.2.1). Catalysed by purine-nucleoside phosphorylase: EP01_11775.
  L-Asparagine <=> L-Aspartate. L-Asparagine + H2O <=> L-Aspartate + Ammonia (R00485, EC 3.5.1.1). Catalysed by L-asparaginase: EP01_03320.
  Ethanol <=> Acetaldehyde. Ethanol + NADP+ <=> Acetaldehyde + NADPH + H+ (R00746, EC 1.1.1.2). Catalysed by alcohol dehydrogenase (NADP+): EP01_14630.
  Ethanol <=> Acetaldehyde. Ethanol + NAD+ <=> Acetaldehyde + NADH + H+ (R00754, EC 1.1.1.1). Catalysed by S-(hydroxymethyl)glutathione dehydrogenase / alcohol dehydrogenase: EP01_14620; alcohol dehydrogenase, propanol-preferring: EP01_10195.
  5-Phosphoribosylamine <=> 5-Phospho-alpha-D-ribose 1-diphosphate. 5-Phosphoribosylamine + Diphosphate + L-Glutamate <=> L-Glutamine + 5-Phospho-alpha-D-ribose 1-diphosphate + H2O (R01072, EC 2.4.2.14). Catalysed by amidophosphoribosyltransferase: EP01_00385.
  L-Leucine <=> 4-Methyl-2-oxopentanoate. L-Leucine + H2O + NAD+ <=> 4-Methyl-2-oxopentanoate + Ammonia + NADH + H+ (R01088, EC 1.4.1.9). Catalysed by leucine dehydrogenase: EP01_06170.
  L-Leucine <=> 4-Methyl-2-oxopentanoate. L-Leucine + 2-Oxoglutarate <=> 4-Methyl-2-oxopentanoate + L-Glutamate (R01090, EC 2.6.1.42). Catalysed by branched-chain amino acid aminotransferase: EP01_15690.
  beta-D-Glucose <=> beta-D-Glucose 6-phosphate. ATP + beta-D-Glucose <=> ADP + beta-D-Glucose 6-phosphate (R01600, EC 2.7.1.2). Catalysed by glucokinase: EP01_16085.
  alpha-D-Glucose <=> alpha-D-Glucose 6-phosphate. ATP + alpha-D-Glucose <=> ADP + alpha-D-Glucose 6-phosphate (R01786, EC 2.7.1.2). Catalysed by glucokinase: EP01_16085.
  (S)-3-Hydroxybutanoyl-CoA <=> Acetoacetyl-CoA. (S)-3-Hydroxybutanoyl-CoA + NAD+ <=> Acetoacetyl-CoA + NADH + H+ (R01975, EC 1.1.1.35). Catalysed by 3-hydroxyacyl-CoA dehydrogenase / enoyl-CoA hydratase / 3-hydroxybutyryl-CoA epimerase: EP01_05280.
  (S)-3-Hydroxybutanoyl-CoA <=> Crotonoyl-CoA. (S)-3-Hydroxybutanoyl-CoA <=> Crotonoyl-CoA + H2O (R03026, EC 4.2.1.150, 4.2.1.17). Catalysed by short-chain-enoyl-CoA hydratase: EP01_05345; 3-hydroxyacyl-CoA dehydrogenase / enoyl-CoA hydratase / 3-hydroxybutyryl-CoA epimerase: EP01_05280.
  5-Phosphoribosylamine <=> 5'-Phosphoribosylglycinamide. ATP + 5-Phosphoribosylamine + Glycine <=> ADP + Orthophosphate + 5'-Phosphoribosylglycinamide (R04144, EC 6.3.4.13). Catalysed by phosphoribosylamine---glycine ligase: EP01_00370.
  5'-Phosphoribosylglycinamide <=> 5'-Phosphoribosyl-N-formylglycinamide. 10-Formyltetrahydrofolate + 5'-Phosphoribosylglycinamide <=> Tetrahydrofolate + 5'-Phosphoribosyl-N-formylglycinamide (R04325, EC 2.1.2.2). Catalysed by phosphoribosylglycinamide formyltransferase 1: EP01_00365.
  5'-Phosphoribosyl-N-formylglycinamide <=> 2-(Formamido)-N1-(5'-phosphoribosyl)acetamidine. ATP + 5'-Phosphoribosyl-N-formylglycinamide + L-Glutamine + H2O <=> ADP + Orthophosphate + 2-(Formamido)-N1-(5'-phosphoribosyl)acetamidine + L-Glutamate (R04463, EC 6.3.5.3). Catalysed by phosphoribosylformylglycinamidine synthase subunit PurQ / glutaminase: EP01_00355; phosphoribosylformylglycinamidine synthase subunit PurSL: EP01_00360.
  2-(Formamido)-N1-(5'-phosphoribosyl)acetamidine <=> Aminoimidazole ribotide. ATP + 2-(Formamido)-N1-(5'-phosphoribosyl)acetamidine <=> ADP + Orthophosphate + Aminoimidazole ribotide (R04208, EC 6.3.3.1). Catalysed by phosphoribosylformylglycinamidine cyclo-ligase: EP01_00345.
  5-Carboxyamino-1-(5-phospho-D-ribosyl)imidazole <=> 1-(5-Phospho-D-ribosyl)-5-amino-4-imidazolecarboxylate (R07405, EC 5.4.99.18). Catalysed by 5-(carboxyamino)imidazole ribonucleotide mutase: EP01_00380.
  1-(5-Phospho-D-ribosyl)-5-amino-4-imidazolecarboxylate <=> 1-(5'-Phosphoribosyl)-5-amino-4-(N-succinocarboxamide)-imidazole. ATP + 1-(5-Phospho-D-ribosyl)-5-amino-4-imidazolecarboxylate + L-Aspartate <=> ADP + Orthophosphate + 1-(5'-Phosphoribosyl)-5-amino-4-(N-succinocarboxamide)-imidazole (R04591, EC 6.3.2.6). Catalysed by phosphoribosylaminoimidazole-succinocarboxamide synthase: EP01_00375.
  1-(5'-Phosphoribosyl)-5-amino-4-(N-succinocarboxamide)-imidazole <=> 1-(5'-Phosphoribosyl)-5-amino-4-imidazolecarboxamide. 1-(5'-Phosphoribosyl)-5-amino-4-(N-succinocarboxamide)-imidazole <=> Fumarate + 1-(5'-Phosphoribosyl)-5-amino-4-imidazolecarboxamide (R04559, EC 4.3.2.2). Catalysed by adenylosuccinate lyase: EP01_05790.
  1-(5'-Phosphoribosyl)-5-amino-4-imidazolecarboxamide <=> 1-(5'-Phosphoribosyl)-5-formamido-4-imidazolecarboxamide. 10-Formyltetrahydrofolate + 1-(5'-Phosphoribosyl)-5-amino-4-imidazolecarboxamide <=> Tetrahydrofolate + 1-(5'-Phosphoribosyl)-5-formamido-4-imidazolecarboxamide (R04560, EC 2.1.2.3). Catalysed by phosphoribosylaminoimidazolecarboxamide formyltransferase / IMP cyclohydrolase: EP01_00350.
  (2S,3S)-3-Hydroxy-2-methylbutanoyl-CoA <=> 2-Methylacetoacetyl-CoA. (2S,3S)-3-Hydroxy-2-methylbutanoyl-CoA + NAD+ <=> 2-Methylacetoacetyl-CoA + NADH + H+ (R04203, EC 1.1.1.35). Catalysed by 3-hydroxyacyl-CoA dehydrogenase / enoyl-CoA hydratase / 3-hydroxybutyryl-CoA epimerase: EP01_05280.
  (2S,3S)-3-Hydroxy-2-methylbutanoyl-CoA <=> 2-Methylbut-2-enoyl-CoA. (2S,3S)-3-Hydroxy-2-methylbutanoyl-CoA <=> 2-Methylbut-2-enoyl-CoA + H2O (R04204, EC 4.2.1.17). Catalysed by 3-hydroxyacyl-CoA dehydrogenase / enoyl-CoA hydratase / 3-hydroxybutyryl-CoA epimerase: EP01_05280.
  2-Octaprenyl-6-methoxy-1,4-benzoquinone <=> 2-Octaprenyl-3-methyl-6-methoxy-1,4-benzoquinone. 2-Octaprenyl-6-methoxy-1,4-benzoquinone + S-Adenosyl-L-methionine <=> 2-Octaprenyl-3-methyl-6-methoxy-1,4-benzoquinone + S-Adenosyl-L-homocysteine (R04990). Catalysed by demethylmenaquinone methyltransferase / 2-methoxy-6-polyprenyl-1,4-benzoquinol methylase: EP01_02600.
  2-Octaprenyl-3-methyl-5-hydroxy-6-methoxy-1,4-benzoquinone <=> Ubiquinone-8. 2-Octaprenyl-3-methyl-5-hydroxy-6-methoxy-1,4-benzoquinone + S-Adenosyl-L-methionine <=> Ubiquinone-8 + S-Adenosyl-L-homocysteine (R05614, EC 2.1.1.64). Catalysed by 2-polyprenyl-6-hydroxyphenyl methylase / 3-demethylubiquinone-9 3-methyltransferase: EP01_03275.
  Lathosterol <=> 7-Dehydrocholesterol. Lathosterol + 2 Ferrocytochrome b5 + Oxygen + 2 H+ <=> 7-Dehydrocholesterol + 2 Ferricytochrome b5 + 2 H2O (R07215, EC 1.14.19.20). Catalysed by Delta7-sterol 5-desaturase: EP01_04755.
  UDP-glucose <=> D-Glucose 1-phosphate. UTP + D-Glucose 1-phosphate <=> Diphosphate + UDP-glucose (R00289, EC 2.7.7.9). Catalysed by UTP--glucose-1-phosphate uridylyltransferase: EP01_11375.
  Sucrose <=> D-Fructose. Sucrose + H2O <=> D-Fructose + D-Glucose (R00801, EC 3.2.1.20). Catalysed by alpha-glucosidase: EP01_07670.
  (S)-3-Methyl-2-oxopentanoic acid + Enzyme N6-(lipoyl)lysine <=> [Dihydrolipoyllysine-residue (2-methylpropanoyl)transferase] S-(2-methylbutanoyl)dihydrolipoyllysine + CO2 (R04225, EC 1.2.4.4). Catalysed by 2-oxoisovalerate dehydrogenase E1 component subunit alpha: EP01_14960; 2-oxoisovalerate dehydrogenase E1 component subunit beta: EP01_14965.
  Prephytoene diphosphate <=> all-trans-Phytoene + Diphosphate (R07270, EC 2.5.1.32). Catalysed by 15-cis-phytoene synthase: EP01_04735.
  Episterol + 2 Ferrocytochrome b5 + Oxygen + 2 H+ <=> 5,7,24(28)-Ergostatrienol + 2 Ferricytochrome b5 + 2 H2O (R07505). Catalysed by Delta7-sterol 5-desaturase: EP01_04755.
  Enzyme N6-(dihydrolipoyl)lysine + NAD+ <=> Enzyme N6-(lipoyl)lysine + NADH + H+ (R07618, EC 1.8.1.4). Catalysed by dihydrolipoyl dehydrogenase: EP01_09810, EP01_18135.

## Other genes on the map
  EP01_15750: pyruvate phosphate dikinase [K01006; EC 2.7.9.1]
  EP01_03535: hypothetical protein [K22874; EC 1.14.20.9, 1.14.20.10]
  EP01_03530: pyoverdine biosynthesis protein PvcA [K22952; EC 4.1.99.24]

## Modules complete in this genome
  Cysteine biosynthesis, serine => cysteine (M00021)
  C10-C20 isoprenoid biosynthesis, bacteria (M00364)
  Lycopene biosynthesis, geranylgeranyl-PP => lycopene (M00097)
  Aerobactin biosynthesis, lysine => aerobactin (M00918)

## Related pathways
  Glycolysis / Gluconeogenesis; Citrate cycle (TCA cycle); Pentose phosphate pathway; Steroid biosynthesis; Ubiquinone and other terpenoid-quinone biosynthesis; Arginine biosynthesis; Purine metabolism; Alanine, aspartate and glutamate metabolism; Glycine, serine and threonine metabolism; Monobactam biosynthesis; Cysteine and methionine metabolism; Valine, leucine and isoleucine degradation; Valine, leucine and isoleucine biosynthesis; Lysine biosynthesis; Histidine metabolism; Tryptophan metabolism; Phenylalanine, tyrosine and tryptophan biosynthesis; Novobiocin biosynthesis; Cyanoamino acid metabolism; Starch and sucrose metabolism; Streptomycin biosynthesis; Polyketide sugar unit biosynthesis; Acarbose and validamycin biosynthesis; Glycerophospholipid metabolism; alpha-Linolenic acid metabolism; Glyoxylate and dicarboxylate metabolism; Butanoate metabolism; Riboflavin metabolism; Pantothenate and CoA biosynthesis; Porphyrin metabolism; Terpenoid backbone biosynthesis; Carotenoid biosynthesis; Biosynthesis of various other secondary metabolites; Biosynthesis of various plant secondary metabolites
